Cysteine Metabolism in an organism or community that the file does not name
Subsystem of P2_F2 (Mvgnu/glyclact), a genome-scale metabolic model of an organism or community that the file does not name. It holds 17 reactions and 35 genes.
The model file names no subsystems; reactions are grouped by the subsystem or pathway that their identifiers have in BiGG, VMH, KEGG or MetaCyc, so a group may be only a fragment of its pathway.

- Cys Gly + H2O → L-Cysteine + Glycine in the cytosol. Alanyl aminopeptidase (cys-gly) (EC 3.4.11.1, 3.4.11.2, 3.4.11.23, 3.4.13.-, 3.4.13.18), encoded by GBIGEBHN_00506 or GBIGEBHN_00635 or GBIGEBHN_01076 or GBIGEBHN_01652 or GBIGEBHN_02827 or GBIGEBHN_03006 or GBIGEBHN_03384.
- L-Cysteine + H2O → Hydrogen sulfide + Ammonium + Pyruvate in the cytosol. Cysteine Desulfhydrase (EC 4.4.1.1, 4.4.1.28, 4.4.1.8), encoded by GBIGEBHN_00789 or GBIGEBHN_01026 or GBIGEBHN_01171 or GBIGEBHN_01482 or GBIGEBHN_04243.
- O-Acetyl-L-serine + Hydrogen sulfide → Acetate + L-Cysteine + H+ in the cytosol. Cysteine synthase (EC 2.5.1.47, 2.5.1.65), encoded by GBIGEBHN_01776 or GBIGEBHN_02025 or GBIGEBHN_02031 or GBIGEBHN_02278.
- 2-Oxoglutarate + L-Cysteine → L-Glutamate + Mercaptopyruvate in the cytosol. Cysteine transaminase (EC 2.6.1.1, 2.6.1.3), encoded by GBIGEBHN_00998 or GBIGEBHN_01072.
- Hydrogen cyanide + Mercaptopyruvate → H+ + Pyruvate + Thiocyanate in the cytosol. 3-mercaptopyruvate sulfurtransferase (EC 2.8.1.2), encoded by GBIGEBHN_00713.
- O-Acetyl-L-serine + Hydrogen sulfide → Acetate + L-Cysteine + H+ in the cytosol. Cysteine synthase (EC 2.5.1.47, 2.5.1.65), encoded by GBIGEBHN_02278.
- D-Cysteine + H2O → Hydrogen sulfide + Ammonium + Pyruvate in the cytosol. D-cysteine desulfhydrase (EC 4.4.1.15), encoded by GBIGEBHN_01171.
- ATP + GTP + H2O + Sulfate → Adenosine 5'-phosphosulfate + GDP + Phosphate + Diphosphate in the cytosol. Sulfate adenyltransferase (EC 2.7.7.4), encoded by GBIGEBHN_00448 and GBIGEBHN_00449.
- Adenosine 5'-phosphosulfate + ATP → ADP + H+ + 3'-Phosphoadenylyl sulfate in the cytosol. Adenylyl-sulfate kinase (EC 2.7.1.25), encoded by GBIGEBHN_00447.
- 3'-Phosphoadenylyl sulfate + Reduced thioredoxin → 2 H+ + Adenosine 3',5'-bisphosphate + Sulfite + Oxidized thioredoxin in the cytosol. Phosphoadenylyl-sulfate reductase (thioredoxin) (EC 1.8.4.8), encoded by GBIGEBHN_00403 or GBIGEBHN_01873 or GBIGEBHN_01973 or (GBIGEBHN_00403 and GBIGEBHN_00452) or (GBIGEBHN_00452 and GBIGEBHN_01973).
- H2O + Adenosine 3',5'-bisphosphate → AMP + Phosphate in the cytosol. 3',5'-bisphosphate nucleotidase (EC 3.1.3.7, 3.1.3.97), encoded by GBIGEBHN_03526.
- 5 H+ + 3 NADPH + Sulfite → 3 H2O + Hydrogen sulfide + 3 NADP+ in the cytosol. Sulfite reductase (NADPH2) (EC 1.8.1.2), encoded by GBIGEBHN_00453 and GBIGEBHN_00454.
- Glutaredoxin (reduced) + 3'-Phosphoadenylyl sulfate → Glutaredoxin (oxidized) + 2 H+ + Adenosine 3',5'-bisphosphate + Sulfite in the cytosol. Phosphoadenylyl-sulfate reductase (glutaredoxin) (EC 1.8.4.8), encoded by GBIGEBHN_00435 or GBIGEBHN_00452 or GBIGEBHN_01277 or GBIGEBHN_03134 or (GBIGEBHN_00435 and GBIGEBHN_00452) or (GBIGEBHN_00452 and GBIGEBHN_00781) or (GBIGEBHN_00452 and GBIGEBHN_01277) or (GBIGEBHN_00452 and GBIGEBHN_03134).
- Acetyl-CoA + L-Serine ⇌ O-Acetyl-L-serine + CoA in the cytosol. Serine O-acetyltransferase (EC 2.3.1.30), encoded by GBIGEBHN_00438 or GBIGEBHN_04014.
- O-Acetyl-L-serine + Reduced thioredoxin + Thiosulfate → Acetate + L-Cysteine + H+ + Sulfite + Oxidized thioredoxin in the cytosol. Cysteine synthase  Thiosulfate (EC 2.5.1.47, 2.5.1.49, 4.2.99.8), encoded by GBIGEBHN_02278.
- O-Acetyl-L-serine + Thiosulfate → Acetate + S-Sulfo-L-cysteine in the cytosol. O-acetyl-L-serine sulfhydrylase (EC 2.5.1.47), encoded by GBIGEBHN_02031 or GBIGEBHN_02278.
- 2 Reduced glutathione + S-Sulfo-L-cysteine → L-Cysteine + Oxidized glutathione + H+ + Sulfite in the cytosol. S-sulfo-L-cysteine sulfite lyase, no gene assigned.

Genes: GBIGEBHN_00447, GBIGEBHN_02278, GBIGEBHN_00506, GBIGEBHN_00635, GBIGEBHN_01076, GBIGEBHN_01652, GBIGEBHN_02827, GBIGEBHN_03006, GBIGEBHN_03384, GBIGEBHN_03526, GBIGEBHN_01171, GBIGEBHN_00789, GBIGEBHN_01026, GBIGEBHN_01482, GBIGEBHN_04243, GBIGEBHN_01776, GBIGEBHN_02025, GBIGEBHN_02031, GBIGEBHN_00998, GBIGEBHN_01072, GBIGEBHN_00713, GBIGEBHN_00403, GBIGEBHN_01873, GBIGEBHN_01973, GBIGEBHN_00452, GBIGEBHN_00435, GBIGEBHN_01277, GBIGEBHN_03134, GBIGEBHN_00781, GBIGEBHN_00448, GBIGEBHN_00449, GBIGEBHN_00438, GBIGEBHN_04014, GBIGEBHN_00453, GBIGEBHN_00454